GCF_964243945.1 (pascalaldo/bigg_models_data): Exchange and demand reactions
Organism: an organism or community that the file does not name
6 reactions.

Boundary reactions, extracellular space, both ways: 5-Dehydro-D-gluconate; Acetoacetate.
Boundary reactions, cytosol, leaves the system: 4-Cresol; 5'-deoxyribose; (2R,4S)-2-methyl-2,3,3,4-tetrahydroxytetrahydrofuran; Siroheme.